EMBL GEMs Microbacterium humi DSM 21799: Folate Metabolism
Organism: Microbacterium humi DSM 21799
13 reactions and 13 genes.
The model file names no subsystems; reactions are grouped by the subsystem or pathway that their identifiers have in BiGG, VMH, KEGG or MetaCyc, so a group may be only a fragment of its pathway.

reaction | equation | compartment | EC | gene rule | PMID
GCALDD: Glycolaldehyde dehydrogenase | Glycolaldehyde + H2O + NAD+ -> Glycolate + 2 H+ + NADH | cytosol | 1.2.1.21 | WP_091184951.1 or WP_091186507.1 | -
HPPK: 2-amino-4-hydroxy-6-hydroxymethyldihydropteridine diphosphokinase | ATP + 2 Amino 4 hydroxy 6 hydroxymethyl 7 8 dihydropteridine -> AMP + H+ + 2 Amino 4 hydroxy 6 hydroxymethyl 7 8 dihydropteridine diphosphate | cytosol | - | WP_091183236.1 | -
FOLD3: Dihydropteroate synthase | 4-Aminobenzoate + 2 Amino 4 hydroxy 6 hydroxymethyl 7 8 dihydropteridine diphosphate -> Dihydropteroate + Diphosphate | cytosol | 2.5.1.15 | WP_091183226.1 or WP_091183236.1 or WP_091184225.1 | -
DHFOR2: Dihydrofolate reductase | 7,8-Dihydrofolate + NADP+ <-> NADPH + Folate | cytosol | - | - | -
FOLR2: Folate reductase | NADPH + Folate -> 7,8-Dihydrofolate + NADP+ | cytosol | 1.5.1.3 | WP_091182635.1 | -
FOMETRi: Aminomethyltransferase | 5-Formyltetrahydrofolate + H+ -> H2O + 5,10-Methenyltetrahydrofolate | cytosol | 2.1.2.10 | WP_091187489.1 | -
MTHFC: Methenyltetrahydrofolate cyclohydrolase | H2O + 5,10-Methenyltetrahydrofolate <-> 10-Formyltetrahydrofolate + H+ | cytosol | 3.5.4.9 | WP_091178882.1 or WP_091179138.1 | -
FTHFD: Formyltetrahydrofolate deformylase | 10-Formyltetrahydrofolate + H2O -> Formate + H+ + 5,6,7,8-Tetrahydrofolate | cytosol | 3.5.1.10 | WP_091179181.1 | -
GLYCL: Glycine Cleavage System | Glycine + NAD+ + 5,6,7,8-Tetrahydrofolate -> CO2 + 5,10-Methylenetetrahydrofolate + NADH + Ammonium | cytosol | 2.1.2.10 | WP_091188033.1 | -
MTHFD: Methylenetetrahydrofolate dehydrogenase (NADP) | 5,10-Methylenetetrahydrofolate + NADP+ <-> 5,10-Methenyltetrahydrofolate + NADPH | cytosol | 1.5.1.5 | WP_091179138.1 | -
THFAT: Tetrahydrofolate aminomethyltransferase | H2O + 5,10-Methenyltetrahydrofolate -> 5-Formyltetrahydrofolate + H+ | cytosol | 2.1.2.10 | - | -
FTHFCL: 5 formethyltetrahydrofolate cyclo ligase | 5-Formyltetrahydrofolate + ATP -> ADP + 5,10-Methenyltetrahydrofolate + Phosphate | cytosol | 6.3.3.2 | WP_091184316.1 | -
MTHFD2i: Methylenetetrahydrofolate dehydrogenase  NAD | 5,10-Methylenetetrahydrofolate + NAD+ -> 5,10-Methenyltetrahydrofolate + NADH | cytosol | 1.5.1.15 | WP_091179138.1 or WP_091182354.1 | -

Genes: WP_091183226.1, WP_091183236.1, WP_091184225.1, WP_091182635.1, WP_091187489.1, WP_091184316.1, WP_091179181.1, WP_091184951.1, WP_091186507.1, WP_091188033.1, WP_091178882.1, WP_091179138.1, WP_091182354.1